AGORA2 Staphylococcus aureus subsp aureus VCU006: genome-scale metabolic model of Staphylococcus aureus subsp aureus VCU006 (version 2.01)
AGORA2 reconstructs the metabolism of human-associated microbes: drafts from KBase/ModelSEED refined with the DEMETER pipeline (Heinken et al. 2023, PMID 36658342).

The model has 1405 reactions, 1172 metabolites and 822 genes. Metabolites by compartment: cytosol 1005, extracellular space 167.

Subsystems (reactions, genes):
- Transport, extracellular: 191, 149
- Exchange/demand reaction: 184, 107
- Glycerophospholipid metabolism: 160, 20
- Fatty acid synthesis: 124, 11
- Cell wall biosynthesis: 74, 31
- Nucleotide interconversion: 67, 30
- Valine, leucine, and isoleucine metabolism: 33, 26
- Glycolysis/gluconeogenesis: 33, 33
- Ubiquinone and other terpenoid-quinone biosynthesis: 24, 10
- Arginine and proline metabolism: 24, 24
- Folate metabolism: 24, 18
- Pyrimidine synthesis: 23, 14
- Pyruvate metabolism: 22, 26
- Citric acid cycle: 21, 21
- Glycine, serine, alanine, and threonine metabolism: 21, 22
- Pentose phosphate pathway: 20, 19
- Methionine and cysteine metabolism: 19, 22
- Peptide metabolism: 18, 3
- Histidine metabolism: 17, 17
- Reactions with no subsystem: 15, 20
- Vitamin B2 metabolism: 14, 13
- Aminosugar metabolism: 13, 16
- Vitamin B12 metabolism: 11, 3
- CoA synthesis: 11, 10
- Purine synthesis: 11, 11
- Phenylalanine metabolism: 11, 11
- Purine catabolism: 10, 9
- Heme synthesis: 10, 10
- Pyrimidine catabolism: 10, 4
- NAD metabolism: 10, 8
- Galactose metabolism: 9, 6
- Tryptophan metabolism: 9, 14
- Fatty acid oxidation: 9, 8
- Thiamine metabolism: 9, 9
- Lysine metabolism: 8, 9
- Alanine and aspartate metabolism: 8, 8
- Drug metabolism: 7, 4
- Glutamate metabolism: 7, 8
- Terpenoid backbone biosynthesis: 7, 5
- Glyoxylate and dicarboxylate metabolism: 7, 10
- Glutathione metabolism: 6, 4
- Urea cycle: 6, 7
- Cholesterol metabolism: 6, 5
- Fructose and mannose metabolism: 6, 6
- Butanoate metabolism: 5, 5
- Biotin metabolism: 5, 6
- Squalene and cholesterol synthesis: 5, 5
- Starch and sucrose metabolism: 5, 4
- Propanoate metabolism: 4, 6
- Beta-alanine metabolism: 4, 3
- Nucleotide salvage pathway: 4, 4
- Vitamin B6 metabolism: 3, 4
- Pentose and glucuronate interconversions: 3, 3
- Tetrahydrobiopterin metabolism: 3, 2
- Naphthalene degradation: 3, 1
- Inositol phosphate metabolism: 3, 1
- Tyrosine metabolism: 3, 4
- ROS detoxification: 3, 8
- Unassigned: 3, 3
- Polycyclic aromatic hydrocarbon degradation: 2, 1
- Aminobenzoate degradation: 2, 2
- Methane metabolism: 2, 2
- Oxidative phosphorylation: 2, 5
- tRNA Charging: 2, 2
- Nitrogen metabolism: 2, 1
- Sulfur metabolism: 2, 3
- Benzoate degradation: 1, 1
- Miscellaneous: 1, 0
- Selenoamino acid metabolism: 1, 1
- Biosynthesis of siderophore group nonribosomal peptides: 1, 1
- Lipoate metabolism: 1, 2
- Others: 1, 1